Exchange in an organism or community that the file does not name
Subsystem of 160 (SBRG/bigg_models), a genome-scale metabolic model of an organism or community that the file does not name. It holds 56 reactions and 4 genes.

- O-Acetyl-L-serine + Thiosulfate -> Acetate + S-Sulfo-L-cysteine in the cytosol. O-acetyl-L-serine sulfhydrylase (EC 2.5.1.47), encoded by SBO_2446.
- 2 Reduced glutathione + Hydrogen peroxide -> 2 H2O + Oxidized glutathione in the cytosol. GSHPO, encoded by SBO_1418.
- 2-Hydroxyhepta-2-4-dienedioate <-> 2-Oxohept-3-ene-1,7-dioate in the cytosol. 2-hydroxyhepta-2,4-diene-1,7-dioate isomerase, encoded by SBO_4412.
- Agmatine [periplasm] + Putrescine [cytosol] <-> Agmatine [cytosol] + Putrescine [periplasm]. Agmatine/putrescine antiporter (periplasm), encoded by SBO_0437.
- Iron -> fe_e in the extracellular. EX_fe(e), no gene assigned.
- 2-Demethylmenaquinone 8 + Glycolate -> Glyoxylate + 2-Demethylmenaquinol 8 in the cytosol. Glycolate oxidase, no gene assigned.
- Menaquinone 8 + Glycolate -> Glyoxylate + Menaquinol 8 in the cytosol. Glycolate oxidase, no gene assigned.
- Ubiquinone-8 + Glycolate -> Glyoxylate + Ubiquinol-8 in the cytosol. Glycolate oxidase, no gene assigned.
Boundary reactions, extracellular, leaves the system: 4-Hydroxy-L-threonine; Ferrioxamine-B-fe; 4-Hydroxyphenylacetate; 4-Aminobenzoate; Ferrioxamine-B; tricarballylate; Trithionate; Ferrioxamine-E; cis-Aconitate; 2-3-dihydroxybenzoylserine trimer; Tetrathionate; Salmochelin-S4; Oxaloacetate; Salmochelin-S2-Fe-III; Ferrioxamine-E-fe; L-Cystine; 2-3-dihydroxybenzoylserine trimer-Fe-III; 2-Deoxy-D-ribose; Salmochelin-S4-Fe-III; D-Glycerate-2-phosphate; Formamide; Membrane LPS mixture; Salmochelin-SX; 2-Aminoethylphosphonate; Isocitrate; Phosphoenolpyruvate; O-antigen-x20-core-oligosaccharide-lipid-A; residual-atoms-of-reaction-DMBZIDSYN; Undecaprenyl diphosphate galactose-rhamnose-mannose-abequose-acetyl; Salmochelin-S2; N-Ribosylnicotinamide; Aminoimidazole-riboside; 1-deoxy-D-xylulose; 3-Phospho-D-glycerate; Ferrioxamine-G-fe; Undecaprenyl diphosphate galactose-rhamnose-mannose-abequose; D-Tagatose; L-gulonate; Ferrioxamine-G; Diacetyl; cellobiose; (R,R)-2,3-Butanediol; 1,3-Propanediol; Ribitol; Benzoate; D-Arabitol; KO-KDO-LIPID A.
Boundary reactions, extracellular, closed by default: Chitobiose.

Genes: SBO_2446, SBO_1418, SBO_4412, SBO_0437